Metabolic pathways - Semicossyphus pulcher (California sheephead) (part 10 of 12)
KEGG pathway spul01100
Organism: Semicossyphus pulcher (California sheephead) (Eukaryotes > Animals > Fishes > other Teleostei)
Genes are placed on KEGG's reference pathway by orthology. The organism may not use every step.

[Further reactions]
  3,4-Dihydroxymandelaldehyde <=> 3,4-Dihydroxymandelate. 3,4-Dihydroxymandelaldehyde + NAD+ + H2O <=> 3,4-Dihydroxymandelate + NADH + H+ (R04882, EC 1.2.1.5). Catalysed by aldehyde dehydrogenase (NAD(P)+): aldh3b1, aldh3b4.
  3,4-Dihydroxymandelate <=> 3-Methoxy-4-hydroxymandelate. S-Adenosyl-L-methionine + 3,4-Dihydroxymandelate <=> S-Adenosyl-L-homocysteine + 3-Methoxy-4-hydroxymandelate (R04887, EC 2.1.1.6). Catalysed by catechol O-methyltransferase: tomt, 138598769, comtb.
  3,4-Dihydroxymandelaldehyde <=> 3,4-Dihydroxymandelate. 3,4-Dihydroxymandelaldehyde + NADP+ + H2O <=> 3,4-Dihydroxymandelate + NADPH + H+ (R04883, EC 1.2.1.5). Catalysed by aldehyde dehydrogenase (NAD(P)+): aldh3b1, aldh3b4.
  L-Noradrenaline <=> L-Normetanephrine. S-Adenosyl-L-methionine + L-Noradrenaline <=> S-Adenosyl-L-homocysteine + L-Normetanephrine (R02534, EC 2.1.1.6). Catalysed by catechol O-methyltransferase: tomt, 138598769, comtb.
  L-Normetanephrine <=> 3-Methoxy-4-hydroxyphenylglycolaldehyde. L-Normetanephrine + H2O + Oxygen <=> 3-Methoxy-4-hydroxyphenylglycolaldehyde + Ammonia + Hydrogen peroxide (R04893, EC 1.4.3.4). Catalysed by monoamine oxidase: maoa, 138605228.
  L-Glutamate 5-semialdehyde <=> L-Glutamate. L-Glutamate 5-semialdehyde + NAD+ + H2O <=> L-Glutamate + NADH + H+ (R00245, EC 1.2.1.88). Catalysed by 1-pyrroline-5-carboxylate dehydrogenase: aldh4a1.
  3'-Phosphoadenylyl sulfate <=> Adenylyl sulfate. 3'-Phosphoadenylyl sulfate + H2O <=> Adenylyl sulfate + Orthophosphate (R00508, EC 3.1.3.7). Catalysed by 3'(2'), 5'-bisphosphate nucleotidase: 138585467; Golgi-resident PAP phosphatase: bpnt2 (138612184).
  D-Galactose <=> Galactitol. D-Galactose + NADH + H+ <=> Galactitol + NAD+ (R01093, EC 1.1.1.21). Catalysed by aldehyde reductase: 138599783.
  D-Galactose <=> Galactitol. D-Galactose + NADPH + H+ <=> Galactitol + NADP+ (R01095, EC 1.1.1.21). Catalysed by aldehyde reductase: 138599783.
  UDP-alpha-D-galactose <=> Lactose. UDP-alpha-D-galactose + D-Glucose <=> UDP + Lactose (R00503, EC 2.4.1.22). Catalysed by beta-1,4-galactosyltransferase 1: 138595811, b4galt1l; beta-1,4-galactosyltransferase 2: b4galt2.
  Lactose <=> alpha-D-Glucose + D-Galactose. Lactose + H2O <=> alpha-D-Glucose + D-Galactose (R01678, EC 3.2.1.108, 3.2.1.23). Catalysed by lactase-phlorizin hydrolase: 138592665; beta-galactosidase: glb1.
  Raffinose <=> Sucrose. Raffinose + H2O <=> D-Galactose + Sucrose (R01103, EC 3.2.1.22). Catalysed by alpha-galactosidase: gla (138598143).
  Melibiose <=> D-Glucose. Melibiose + H2O <=> D-Galactose + D-Glucose (R01101, EC 3.2.1.22). Catalysed by alpha-galactosidase: gla.
  D-Gal alpha 1->6D-Gal alpha 1->6D-Glucose <=> D-Galactose. D-Gal alpha 1->6D-Gal alpha 1->6D-Glucose + H2O <=> D-Galactose + Melibiose (R05549, EC 3.2.1.22). Catalysed by alpha-galactosidase: gla.
  Raffinose <=> Stachyose. Stachyose + H2O <=> Raffinose + D-Galactose (R03634, EC 3.2.1.22). Catalysed by alpha-galactosidase: gla.
  1-Alkyl-2-acylglycerol <=> 1-Alkyl-2-acylglycerophosphoethanolamine. CDP-ethanolamine + 1-Alkyl-2-acylglycerol <=> CMP + 1-Alkyl-2-acylglycerophosphoethanolamine (R06364, EC 2.7.8.1). Catalysed by ethanolaminephosphotransferase: selenoi; choline/ethanolamine phosphotransferase: cept1b.
  sn-Glycerol 3-phosphate <=> Glycerone phosphate. sn-Glycerol 3-phosphate + NAD+ <=> Glycerone phosphate + NADH + H+ (R00842, EC 1.1.1.8). Catalysed by glycerol-3-phosphate dehydrogenase (NAD+): gpd1l (138583916), 138589571, 138603464, gpd1b (138605634).
  sn-Glycerol 3-phosphate <=> Glycerol. ATP + Glycerol <=> ADP + sn-Glycerol 3-phosphate (R00847, EC 2.7.1.30). Catalysed by glycerol kinase: 138592222, 138603318.
  sn-Glycerol 3-phosphate <=> Glycerone phosphate. sn-Glycerol 3-phosphate + FAD <=> Glycerone phosphate + FADH2 (R00848, EC 1.1.5.3). Catalysed by glycerol-3-phosphate dehydrogenase: gpd2 (138603500).
  Acylglycerone phosphate <=> O-Alkylglycerone phosphate. Acylglycerone phosphate + Long-chain alcohol <=> O-Alkylglycerone phosphate + Long-chain acid anion (R04311, EC 2.5.1.26). Catalysed by alkyldihydroxyacetonephosphate synthase: agps (138592365).
  1-Alkyl-2-acetyl-sn-glycerol <=> 2-Acetyl-1-alkyl-sn-glycero-3-phosphocholine. CDP-choline + 1-Alkyl-2-acetyl-sn-glycerol <=> CMP + 2-Acetyl-1-alkyl-sn-glycero-3-phosphocholine (R04321, EC 2.7.8.2). Catalysed by diacylglycerol cholinephosphotransferase: chpt1; choline/ethanolamine phosphotransferase: cept1b.
  2-Acetyl-1-alkyl-sn-glycero-3-phosphocholine <=> 1-Organyl-2-lyso-sn-glycero-3-phosphocholine. Acetyl-CoA + 1-Organyl-2-lyso-sn-glycero-3-phosphocholine <=> CoA + 2-Acetyl-1-alkyl-sn-glycero-3-phosphocholine (R03437, EC 2.3.1.67). Catalysed by lysophosphatidylcholine acyltransferase / lyso-PAF acetyltransferase: 138584144, lpcat2 (138592248), lpcat1 (138608911); lysophospholipid acyltransferase: lpcat4 (138600847).
  1-Organyl-2-lyso-sn-glycero-3-phosphocholine <=> 1-Radyl-2-acyl-sn-glycero-3-phosphocholine. Acyl-CoA + 1-Organyl-2-lyso-sn-glycero-3-phosphocholine <=> CoA + 1-Radyl-2-acyl-sn-glycero-3-phosphocholine (R03438, EC 2.3.1.23). Catalysed by lysophosphatidylcholine acyltransferase / lyso-PAF acetyltransferase: 138584144, lpcat2, lpcat1.
  1-Organyl-2-lyso-sn-glycero-3-phosphocholine <=> 1-Radyl-2-acyl-sn-glycero-3-phosphocholine. 1-Radyl-2-acyl-sn-glycero-3-phosphocholine + H2O <=> 1-Organyl-2-lyso-sn-glycero-3-phosphocholine + Carboxylate (R07387, EC 3.1.1.4). Catalysed by secretory phospholipase A2: pla2g3, 138610509; cytosolic phospholipase A2: 138602742, 138602944, 138603089; calcium-independent phospholipase A2: pla2g6; HRAS-like suppressor 3: 138591623, 138598147, plaat1l.
  2-Acetyl-1-alkyl-sn-glycero-3-phosphocholine <=> 1-Organyl-2-lyso-sn-glycero-3-phosphocholine. 2-Acetyl-1-alkyl-sn-glycero-3-phosphocholine + H2O <=> 1-Organyl-2-lyso-sn-glycero-3-phosphocholine + Acetate (R04452, EC 3.1.1.47). Catalysed by platelet-activating factor acetylhydrolase: pla2g7 (138584993); platelet-activating factor acetylhydrolase IB subunit alpha: 138596859, 138601613; platelet-activating factor acetylhydrolase IB subunit beta/gamma: pafah1b3 (138584014), pafah1b2 (138605235).
  1,2-Diacyl-sn-glycerol <=> Phosphatidate. ATP + 1,2-Diacyl-sn-glycerol <=> ADP + Phosphatidate (R02240, EC 2.7.1.107). Catalysed by diacylglycerol kinase (ATP): dgkb (138583641), 138598131, dgki (138599225), dgkab (138605437).
  N-Acetyl-D-glucosamine 6-phosphate <=> D-Glucosamine 6-phosphate. N-Acetyl-D-glucosamine 6-phosphate + H2O <=> D-Glucosamine 6-phosphate + Acetate (R02059, EC 3.5.1.25). Catalysed by N-acetylglucosamine-6-phosphate deacetylase: amdhd2 (138604259).
  cis-4-Hydroxy-D-proline <=> 1-Pyrroline-4-hydroxy-2-carboxylate. cis-4-Hydroxy-D-proline + Oxygen <=> 1-Pyrroline-4-hydroxy-2-carboxylate + Hydrogen peroxide (R04221, EC 1.4.3.3). Catalysed by D-amino-acid oxidase: 138609824.
  3-(Methylthio)propanoate <=> 1,2-Dihydroxy-5-(methylthio)pent-1-en-3-one. 1,2-Dihydroxy-5-(methylthio)pent-1-en-3-one + Oxygen <=> 3-(Methylthio)propanoate + Formate + CO (R07363, EC 1.13.11.53). Catalysed by 1,2-dihydroxy-3-keto-5-methylthiopentene dioxygenase: adi1.
  Ethylene oxide <=> Ethylene glycol. Ethylene oxide + H2O <=> Ethylene glycol (R05842, EC 3.3.2.10). Catalysed by soluble epoxide hydrolase / lipid-phosphate phosphatase: ephx2 (138603403).
  Phytic acid <=> 1-Diphosinositol pentakisphosphate. ATP + Phytic acid <=> ADP + 1-Diphosinositol pentakisphosphate (R05799, EC 2.7.4.24). Catalysed by inositol-hexakisphosphate/diphosphoinositol-pentakisphosphate 1-kinase: ppip5k1a (138606799), 138612497.
  1-Diphosinositol pentakisphosphate <=> 1D-myo-Inositol 1,5-bis(diphosphate) 2,3,4,6-tetrakisphosphate. ATP + 1-Diphosinositol pentakisphosphate <=> ADP + 1D-myo-Inositol 1,5-bis(diphosphate) 2,3,4,6-tetrakisphosphate (R10548, EC 2.7.4.21). Catalysed by inositol-hexakisphosphate 5-kinase: ip6k1 (138605496), 138605665, ip6k2b (138606062).
  Phytic acid <=> 5-PP-InsP5. ATP + Phytic acid <=> ADP + 5-PP-InsP5 (R09087, EC 2.7.4.21). Catalysed by inositol-hexakisphosphate 5-kinase: ip6k1, 138605665, ip6k2b.
  5-PP-InsP5 <=> 1D-myo-Inositol 1,5-bis(diphosphate) 2,3,4,6-tetrakisphosphate. ATP + 5-PP-InsP5 <=> ADP + 1D-myo-Inositol 1,5-bis(diphosphate) 2,3,4,6-tetrakisphosphate (R08964, EC 2.7.4.24). Catalysed by inositol-hexakisphosphate/diphosphoinositol-pentakisphosphate 1-kinase: ppip5k1a, 138612497.
  Calcidiol <=> Secalciferol. Calcidiol + 2 Reduced adrenal ferredoxin + 2 H+ + Oxygen <=> Secalciferol + 2 Oxidized adrenal ferredoxin + H2O (R09516, EC 1.14.15.16). Catalysed by vitamin D3 24-hydroxylase: cyp24a1 (138606277).
  Calcitriol <=> Calcitetrol. Calcitriol + 2 Reduced adrenal ferredoxin + 2 H+ + Oxygen <=> Calcitetrol + 2 Oxidized adrenal ferredoxin + H2O (R09515, EC 1.14.15.16). Catalysed by vitamin D3 24-hydroxylase: cyp24a1.
  1-Acylglycerol <=> 1-Acyl-sn-glycerol 3-phosphate. ATP + 1-Acylglycerol <=> ADP + 1-Acyl-sn-glycerol 3-phosphate (R02757, EC 2.7.1.94). Catalysed by acylglycerol kinase: agk (138613017).
  1-Acylglycerol <=> 1,2-Diacyl-sn-glycerol. Acyl-CoA + 1-Acylglycerol <=> CoA + 1,2-Diacyl-sn-glycerol (R03755, EC 2.3.1.22). Catalysed by 2-acylglycerol O-acyltransferase 2: mogat3a (138600568), mogat2 (138604208).
  1-Acylglycerol <=> 1,2-Diacyl-sn-glycerol. 2,3-Dehydroacyl-CoA + 1-Acylglycerol <=> CoA + 1,2-Diacyl-sn-glycerol (R03756, EC 2.3.1.22). Catalysed by 2-acylglycerol O-acyltransferase 2: mogat3a, mogat2.
  Lactosylceramide <=> Globotriaosylceramide. H2O + Globotriaosylceramide <=> D-Galactose + Lactosylceramide (R05961, EC 3.2.1.22). Catalysed by alpha-galactosidase: gla.
  Globotriaosylceramide <=> Globoside. H2O + Globoside <=> N-Acetyl-D-galactosamine + Globotriaosylceramide (R05963, EC 3.2.1.52). Catalysed by hexosaminidase: hexb, hexa.
  Galactosylgloboside <=> Monosialylgalactosylgloboside. CMP-N-acetylneuraminate + Galactosylgloboside <=> CMP + Monosialylgalactosylgloboside (R05967, EC 2.4.3.2). Catalysed by beta-galactoside alpha-2,3-sialyltransferase (sialyltransferase 4A): 138608584; beta-galactoside alpha-2,3-sialyltransferase (sialyltransferase 4B): st3gal2.
  Monosialylgalactosylgloboside <=> V3(NeuAc)2-Gb5Cer. Monosialylgalactosylgloboside + CMP-N-acetylneuraminate <=> V3(NeuAc)2-Gb5Cer + CMP (R13175, EC 2.4.3.8). Catalysed by alpha-N-acetylneuraminate alpha-2,8-sialyltransferase (sialyltransferase 8A): st8sia1.
  Lactosylceramide <=> iGb3-Cer. UDP-D-galactose + Lactosylceramide <=> UDP + iGb3-Cer (R11320, EC 2.4.1.87). Catalysed by alpha-1,3-galactosyltransferase 2: 138589187.
  GM3 <=> GM2. UDP-N-acetyl-D-galactosamine + GM3 <=> UDP + GM2 (R05939, EC 2.4.1.92). Catalysed by (N-Acetylneuraminyl)-galactosylglucosylceramide N-acetylgalactosaminyltransferase: b4galnt1a (138590208), b4galnt1b (138606393).
  GM2 <=> GM1. UDP-D-galactose + GM2 <=> UDP + GM1 (R05941, EC 2.4.1.62). Catalysed by ganglioside galactosyltransferase: b3galt4 (138590076).
  GM1 <=> GD1a. CMP-N-acetylneuraminate + GM1 <=> CMP + GD1a (R05942, EC 2.4.3.2). Catalysed by beta-galactoside alpha-2,3-sialyltransferase (sialyltransferase 4A): 138608584; beta-galactoside alpha-2,3-sialyltransferase (sialyltransferase 4B): st3gal2.
  GD1a <=> GT1a. CMP-N-acetylneuraminate + GD1a <=> CMP + GT1a (R05943, EC 2.4.3.-). Catalysed by alpha-N-acetyl-neuraminate alpha-2,8-sialyltransferase (sialyltransferase 8E): st8sia5.
  GM2 <=> GM1. GM1 + H2O <=> GM2 + D-Galactose (R06010, EC 3.2.1.23). Catalysed by beta-galactosidase: glb1.
  GM3 <=> GM2. GM2 + H2O <=> GM3 + N-Acetyl-D-galactosamine (R06004, EC 3.2.1.52). Catalysed by hexosaminidase: hexb, hexa.
  GD3 <=> GD2. UDP-N-acetyl-D-galactosamine + GD3 <=> UDP + GD2 (R05946, EC 2.4.1.92). Catalysed by (N-Acetylneuraminyl)-galactosylglucosylceramide N-acetylgalactosaminyltransferase: b4galnt1a, b4galnt1b.
  GD2 <=> GD1b. UDP-D-galactose + GD2 <=> UDP + GD1b (R05948, EC 2.4.1.62). Catalysed by ganglioside galactosyltransferase: b3galt4.
  GD1b <=> GT1b. CMP-N-acetylneuraminate + GD1b <=> CMP + GT1b (R05949, EC 2.4.3.2). Catalysed by beta-galactoside alpha-2,3-sialyltransferase (sialyltransferase 4A): 138608584; beta-galactoside alpha-2,3-sialyltransferase (sialyltransferase 4B): st3gal2.
  GT1b <=> GQ1b. CMP-N-acetylneuraminate + GT1b <=> CMP + GQ1b (R05950, EC 2.4.99.-). Catalysed by alpha-N-acetyl-neuraminate alpha-2,8-sialyltransferase (sialyltransferase 8E): st8sia5.
  GT3 <=> GT2. UDP-N-acetyl-D-galactosamine + GT3 <=> UDP + GT2 (R05952, EC 2.4.1.92). Catalysed by (N-Acetylneuraminyl)-galactosylglucosylceramide N-acetylgalactosaminyltransferase: b4galnt1a, b4galnt1b.
  GT2 <=> GT1c. UDP-D-galactose + GT2 <=> UDP + GT1c (R05953, EC 2.4.1.62). Catalysed by ganglioside galactosyltransferase: b3galt4.
  Choline phosphate <=> Choline. Choline phosphate + H2O <=> Choline + Orthophosphate (R06871, EC 3.1.3.75). Catalysed by phosphoethanolamine/phosphocholine phosphatase: 138593998, phospho1 (138604249).
  Phosphatidylethanolamine <=> Phosphatidate. Phosphatidylethanolamine + H2O <=> Ethanolamine + Phosphatidate (R02051, EC 3.1.4.4). Catalysed by phospholipase D1/2: pld1a, pld2, pld1b; phospholipase D3/4: 138591302, pld3.
  Phosphatidylethanolamine <=> Phosphatidylserine. Phosphatidylethanolamine + L-Serine <=> Phosphatidylserine + Ethanolamine (R07376, EC 2.7.8.29). Catalysed by phosphatidylserine synthase 2: ptdss2 (138613403).
  CDP-diacylglycerol <=> Phosphatidylglycerophosphate. CDP-diacylglycerol + sn-Glycerol 3-phosphate <=> CMP + Phosphatidylglycerophosphate (R01801, EC 2.7.8.5). Catalysed by CDP-diacylglycerol---glycerol-3-phosphate 3-phosphatidyltransferase: 138593207.
  CDP-diacylglycerol + Phosphatidylglycerol <=> Cardiolipin. Phosphatidylglycerol + CDP-diacylglycerol <=> Cardiolipin + CMP (R02030, EC 2.7.8.41). Catalysed by cardiolipin synthase (CMP-forming): crls1 (138588558).
  D-Glucose 6-phosphate <=> D-Glucose. ATP + D-Glucose <=> ADP + D-Glucose 6-phosphate (R00299, EC 2.7.1.1, 2.7.1.2). Catalysed by hexokinase: 138595241, hk1; glucokinase: gck.
  D-Glucose 6-phosphate <=> D-Glucose. D-Glucose 6-phosphate + H2O <=> D-Glucose + Orthophosphate (R00303, EC 3.1.3.9). Catalysed by glucose-6-phosphatase: 138592382, g6pc1a.2, g6pc1a.1, g6pc3.
  D-Glucose 6-phosphate <=> D-Fructose 6-phosphate (R00771, EC 5.3.1.9). Catalysed by glucose-6-phosphate isomerase: gpib, gpia.
  D-Glucose 6-phosphate <=> 1D-myo-Inositol 3-phosphate (R07324, EC 5.5.1.4). Catalysed by myo-inositol-1-phosphate synthase: 138591261.
  D-Ornithine <=> 5-Amino-2-oxopentanoic acid. D-Ornithine + H2O + Oxygen <=> 5-Amino-2-oxopentanoic acid + Ammonia + Hydrogen peroxide (R02457, EC 1.4.3.3). Catalysed by D-amino-acid oxidase: 138609824.
  Lactosylceramide <=> Glucosylceramide. Lactosylceramide + H2O <=> Glucosylceramide + D-Galactose (R03355, EC 3.2.1.23). Catalysed by beta-galactosidase: glb1.
  Lactosylceramide <=> GA2. UDP-N-acetyl-D-galactosamine + Lactosylceramide <=> UDP + GA2 (R05938, EC 2.4.1.92). Catalysed by (N-Acetylneuraminyl)-galactosylglucosylceramide N-acetylgalactosaminyltransferase: b4galnt1a, b4galnt1b.
  GA2 <=> Asialo-GM1. UDP-D-galactose + GA2 <=> UDP + Asialo-GM1 (R05956, EC 2.4.1.62). Catalysed by ganglioside galactosyltransferase: b3galt4.
  Asialo-GM1 <=> GM1b. CMP-N-acetylneuraminate + Asialo-GM1 <=> CMP + GM1b (R05957, EC 2.4.3.2). Catalysed by beta-galactoside alpha-2,3-sialyltransferase (sialyltransferase 4A): 138608584; beta-galactoside alpha-2,3-sialyltransferase (sialyltransferase 4B): st3gal2.
  GM1b <=> GD1c. CMP-N-acetylneuraminate + GM1b <=> CMP + GD1c (R05958). Catalysed by alpha-N-acetyl-neuraminate alpha-2,8-sialyltransferase (sialyltransferase 8E): st8sia5.
  Lactosylceramide <=> Lactosylceramide sulfate. 3'-Phosphoadenylyl sulfate + Lactosylceramide <=> Adenosine 3',5'-bisphosphate + Lactosylceramide sulfate (R12960, EC 2.8.2.11). Catalysed by galactosylceramide sulfotransferase: gal3st1b, 138604008, gal3st1a.
  Lactosylceramide sulfate <=> Gangliotriaosylceramide-II3 sulfate. UDP-N-acetyl-D-galactosamine + Lactosylceramide sulfate <=> UDP + Gangliotriaosylceramide-II3 sulfate (R12962, EC 2.4.1.92). Catalysed by (N-Acetylneuraminyl)-galactosylglucosylceramide N-acetylgalactosaminyltransferase: b4galnt1a, b4galnt1b.
  Lactosylceramide sulfate <=> Gangliotriaosylceramide-II3 sulfate. Gangliotriaosylceramide-II3 sulfate + H2O <=> Lactosylceramide sulfate + N-Acetyl-D-galactosamine (R12963, EC 3.2.1.52). Catalysed by hexosaminidase: hexb, hexa.
  Lactosylceramide <=> Lactosylceramide sulfate. Lactosylceramide sulfate + H2O <=> Lactosylceramide + Sulfate (R12961, EC 3.1.6.8). Catalysed by arylsulfatase A: arsa.
  Glutathione <=> Cys-Gly. Glutathione + H2O <=> Cys-Gly + L-Glutamate (R00494, EC 3.4.19.13). Catalysed by gamma-glutamyltranspeptidase / glutathione hydrolase: 138589972, 138607812; gamma-glutamyltranspeptidase / glutathione hydrolase / leukotriene-C4 hydrolase: ggt5b (138601944), ggt1b (138602203), ggt1a (138610556), ggt5a (138610585).
  Cys-Gly <=> Glycine + L-Cysteine. Cys-Gly + H2O <=> L-Cysteine + Glycine (R00899, EC 3.4.11.1, 3.4.11.2). Catalysed by leucyl aminopeptidase: 138610472, 138610564, 138610578; aminopeptidase N: 138594717, 138601931, 138612719, anpeplb (138613119), 138613387; cytosol aminopeptidase: lap3 (138594925).
  Glutathione <=> (5-L-Glutamyl)-L-amino acid. Glutathione + L-Amino acid <=> Cys-Gly + (5-L-Glutamyl)-L-amino acid (R01262, EC 2.3.2.2). Catalysed by gamma-glutamyltranspeptidase / glutathione hydrolase: 138589972, 138607812; gamma-glutamyltranspeptidase / glutathione hydrolase / leukotriene-C4 hydrolase: ggt5b, ggt1b, ggt1a, ggt5a.
  (5-L-Glutamyl)-L-amino acid <=> 5-Oxoproline. (5-L-Glutamyl)-L-amino acid <=> 5-Oxoproline + L-Amino acid (R03749, EC 4.3.2.9). Catalysed by gamma-glutamylcyclotransferase: ggctb, ggcta.
  Glutathione <=> R-S-Glutathione. RX + Glutathione <=> Halide + R-S-Glutathione (R03522, EC 2.5.1.18). Catalysed by glutathione S-transferase kappa 1: gstk1 (138583933); glutathione transferase: lancl1 (138603293).
  R-S-Glutathione <=> R-S-Cysteinylglycine. R-S-Glutathione + H2O <=> R-S-Cysteinylglycine + L-Glutamate (R03916, EC 2.3.2.2). Catalysed by gamma-glutamyltranspeptidase / glutathione hydrolase: 138589972, 138607812; gamma-glutamyltranspeptidase / glutathione hydrolase / leukotriene-C4 hydrolase: ggt5b, ggt1b, ggt1a, ggt5a.
  R-S-Cysteinylglycine <=> S-Substituted L-cysteine. R-S-Cysteinylglycine + H2O <=> S-Substituted L-cysteine + Glycine (R04951, EC 3.4.11.1, 3.4.11.2). Catalysed by leucyl aminopeptidase: 138610472, 138610564, 138610578; aminopeptidase N: 138594717, 138601931, 138612719, anpeplb, 138613387; cytosol aminopeptidase: lap3.
  Glutathione disulfide <=> Glutathione. 2 Glutathione + NADP+ <=> Glutathione disulfide + NADPH + H+ (R00115, EC 1.8.1.7). Catalysed by glutathione reductase (NADPH): gsr (138597956).
  Glutathione <=> 5-Oxoproline + Cys-Gly. Glutathione <=> Cys-Gly + 5-Oxoproline (R11861, EC 4.3.2.7). Catalysed by glutathione-specific gamma-glutamylcyclotransferase: chac1 (138585453), 138591722, chac2 (138593759).
  Glutathione disulfide <=> Glutathione. Hydrogen peroxide + 2 Glutathione <=> Glutathione disulfide + 2 H2O (R00274, EC 1.11.1.9). Catalysed by glutathione peroxidase: gpx2 (138590853), gpx9 (138593685), gpx3 (138598186), gpx1a (138605407), gpx1b (138606603), gpx7 (138607622), gpx8 (138610370).
  Glutathione disulfide <=> Glutathione. Insulin + 2 Glutathione <=> Reduced insulin + Glutathione disulfide (R02824, EC 1.8.4.2). Catalysed by protein-disulfide reductase (glutathione): txndc12 (138611803).
  Glutathione disulfide <=> Glutathione. Lipid hydroperoxide + 2 Glutathione <=> Lipid + Glutathione disulfide + 2 H2O (R03167, EC 1.11.1.12). Catalysed by phospholipid-hydroperoxide glutathione peroxidase: gpx4a (138607030), 138611338.
  Glutathione disulfide <=> Glutathione. Protein dithiol + Glutathione disulfide <=> Protein disulfide + 2 Glutathione (R03915, EC 1.8.4.2). Catalysed by protein-disulfide reductase (glutathione): txndc12.
  Glutathione disulfide <=> Glutathione. 2 Glutathione + ROOH <=> Glutathione disulfide + H2O + ROH (R12578, EC 1.11.1.27). Catalysed by peroxiredoxin 6: prdx6, 138611694.
  Lc4Cer <=> 3'-isoLM1. CMP-N-acetylneuraminate + Lc4Cer <=> CMP + 3'-isoLM1 (R06153, EC 2.4.3.6). Catalysed by N-acetyllactosaminide alpha-2,3-sialyltransferase (sialyltransferase 6): st3gal3a (138607043), st3gal3b (138611456); beta-galactoside alpha-2,3-sialyltransferase (sialyltransferase 4C): st3gal4 (138597254).
  Paragloboside <=> nLc5Cer. UDP-N-acetyl-D-glucosamine + Paragloboside <=> UDP + nLc5Cer (R05975, EC 2.4.1.149). Catalysed by N-acetyllactosaminide beta-1,3-N-acetylglucosaminyltransferase: b3gnt2b (138589045), b3gnt2a (138594722), 138597844, 138602243.
  nLc5Cer <=> nLc6Cer. UDP-D-galactose + nLc5Cer <=> UDP + nLc6Cer (R06033, EC 2.4.1.-). Catalysed by beta-1,4-galactosyltransferase 1: 138595811, b4galt1l; beta-1,4-galactosyltransferase 3: 138584011, b4galt3; beta-1,4-galactosyltransferase 4: b4galt4.
  IV2Fuc-nLc4Cer <=> III3,IV2Fuc-nLc4Cer. GDP-L-fucose + IV2Fuc-nLc4Cer <=> GDP + III3,IV2Fuc-nLc4Cer (R06095, EC 2.4.1.152). Catalysed by 4-galactosyl-N-acetylglucosaminide 3-alpha-L-fucosyltransferase: fut9a (138591351).
  Paragloboside <=> III3Fuc-nLc4Cer. GDP-L-fucose + Paragloboside <=> GDP + III3Fuc-nLc4Cer (R06025, EC 2.4.1.152). Catalysed by 4-galactosyl-N-acetylglucosaminide 3-alpha-L-fucosyltransferase: fut9a.
  L-Fucose <=> L-Fucono-1,5-lactone. L-Fucose + NAD+ <=> L-Fucono-1,5-lactone + NADH + H+ (R08926, EC 1.1.1.122). Catalysed by D-threo-aldose 1-dehydrogenase: hsd17b14.
  Dolichyl diphosphate <=> Dolichyl phosphate. Dolichyl diphosphate + H2O <=> Dolichyl phosphate + Orthophosphate (R01004, EC 3.6.1.43). Catalysed by dolichyldiphosphatase: dolpp1 (138602019).
  Peptide <=> L-Proline. Peptide + H2O <=> L-Proline + Peptide (R00135, EC 3.4.11.5). Catalysed by cytosol aminopeptidase: lap3.
  Pyridoxal <=> Pyridoxal phosphate. Pyridoxal phosphate + H2O <=> Pyridoxal + Orthophosphate (R00173, EC 3.1.3.74). Catalysed by pyridoxal phosphatase: pdxp; pyridoxal phosphate phosphatase PHOSPHO2: phospho2.
  P1,P3-Bis(5'-adenosyl) triphosphate <=> ADP. P1,P3-Bis(5'-adenosyl) triphosphate + H2O <=> ADP + AMP (R00187, EC 3.6.1.29). Catalysed by bis(5'-adenosyl)-triphosphatase: 138606384; ectonucleotide pyrophosphatase/phosphodiesterase family member 4: 138603389, enpp4 (138603791).
  4-Hydroxy-2-oxoglutarate <=> Glyoxylate. 4-Hydroxy-2-oxoglutarate <=> Pyruvate + Glyoxylate (R00470, EC 4.1.3.16). Catalysed by 4-hydroxy-2-oxoglutarate aldolase: hoga1.
  L-Asparagine <=> L-Aspartate. L-Asparagine + H2O <=> L-Aspartate + Ammonia (R00485, EC 3.5.1.1). Catalysed by L-asparaginase / beta-aspartyl-peptidase: asrgl1 (138588678), 138588726.
  L-Asparagine <=> L-Aspartate. ATP + L-Aspartate + L-Glutamine + H2O <=> AMP + Diphosphate + L-Asparagine + L-Glutamate (R00578, EC 6.3.5.4). Catalysed by asparagine synthase (glutamine-hydrolysing): asns (138608499).
  ITP <=> IDP. ITP + H2O <=> IDP + Orthophosphate (R00719, EC 3.6.1.5). Catalysed by apyrase: entpd3, entpd1.
  IDP <=> IMP. IDP + H2O <=> IMP + Orthophosphate (R00961, EC 3.6.1.5, 3.6.1.6, 3.6.1.64). Catalysed by apyrase: entpd3, entpd1; ectonucleoside triphosphate diphosphohydrolase 5/6: 138584960, entpd6, entpd5a; soluble calcium-activated nucleotidase 1: cant1b, cant1a; ectonucleoside triphosphate diphosphohydrolase 4: entpd4; U8 snoRNA-decapping enzyme: 138590134.
  ITP <=> IMP. ITP + H2O <=> IMP + Diphosphate (R00720, EC 3.6.1.66). Catalysed by XTP/dITP diphosphohydrolase: itpa.
  ITP <=> IDP. ATP + IDP <=> ADP + ITP (R00722, EC 2.7.4.6). Catalysed by nucleoside-diphosphate kinase: nme6, 138593768, nme4, nme3, nme7, 138608280; adenylate/nucleoside-diphosphate kinase: ak9.
  Ethanol <=> Acetaldehyde. Ethanol + NADP+ <=> Acetaldehyde + NADPH + H+ (R00746, EC 1.1.1.2). Catalysed by alcohol dehydrogenase (NADP+): akr1a1b, akr1a1a.
  Ethanol <=> Acetaldehyde. Ethanol + NAD+ <=> Acetaldehyde + NADH + H+ (R00754, EC 1.1.1.1). Catalysed by S-(hydroxymethyl)glutathione dehydrogenase / alcohol dehydrogenase: 138597891, 138597997.
  D-Sorbitol <=> D-Fructose. D-Sorbitol + NAD+ <=> D-Fructose + NADH + H+ (R00875, EC 1.1.1.14). Catalysed by L-iditol 2-dehydrogenase: 138585082, sord.
  P1,P4-Bis(5'-uridyl) tetraphosphate <=> UTP. P1,P4-Bis(5'-uridyl) tetraphosphate + H2O <=> UTP + UMP (R00969, EC 3.6.1.17). Catalysed by bis(5'-nucleosidyl)-tetraphosphatase: nudt2.
  Dolichyl phosphate D-mannose <=> GDP-mannose + Dolichyl phosphate. GDP-mannose + Dolichyl phosphate <=> GDP + Dolichyl phosphate D-mannose (R01009, EC 2.4.1.83). Catalysed by dolichol-phosphate mannosyltransferase: dpm1 (138589854); dolichol phosphate-mannose biosynthesis regulatory protein: dpm2; dolichol-phosphate mannosyltransferase subunit 3: dpm3 (138609123).
  D-Ribose <=> D-Ribose 5-phosphate. ATP + D-Ribose <=> ADP + D-Ribose 5-phosphate (R01051, EC 2.7.1.15). Catalysed by ribokinase: rbks (138591122).
  ADP-ribose <=> D-Ribose 5-phosphate. ADP-ribose + H2O <=> AMP + D-Ribose 5-phosphate (R01054, EC 3.6.1.13, 3.6.1.53). Catalysed by manganese-dependent ADP-ribose/CDP-alcohol diphosphatase: adprm (138593656); ADP-ribose diphosphatase / 8-oxo-dGDP phosphatase / ADP-D-ribose pyrophosphorylase: nudt5 (138599543); ADP-ribose diphosphatase: nudt9 (138602737).
  Histamine <=> L-Histidine. L-Histidine <=> Histamine + CO2 (R01167, EC 4.1.1.22). Catalysed by histidine decarboxylase: hdc (138589305).
  P1,P4-Bis(5'-guanosyl) tetraphosphate <=> GTP. P1,P4-Bis(5'-guanosyl) tetraphosphate + H2O <=> GTP + GMP (R01232, EC 3.6.1.17). Catalysed by bis(5'-nucleosidyl)-tetraphosphatase: nudt2.
  2-Oxosuccinamate <=> Oxaloacetate. 2-Oxosuccinamate + H2O <=> Oxaloacetate + Ammonia (R00348, EC 3.5.1.3). Catalysed by omega-amidase: nit2.
  Acyl-[acyl-carrier protein] <=> trans-2,3-Dehydroacyl-[acyl-carrier protein]. Acyl-[acyl-carrier protein] + NADP+ <=> trans-2,3-Dehydroacyl-[acyl-carrier protein] + NADPH + H+ (R01404, EC 1.3.1.-). Catalysed by fatty acid synthase, animal type: fasn; mitochondrial enoyl-[acyl-carrier protein] reductase / trans-2-enoyl-CoA reductase: mecr.
  D-Xylose <=> Xylitol. Xylitol + NADP+ <=> D-Xylose + NADPH + H+ (R01431, EC 1.1.1.21). Catalysed by aldehyde reductase: 138599783.
  Cob(I)alamin <=> Cobamide coenzyme. ATP + Cob(I)alamin <=> Triphosphate + Cobamide coenzyme (R01492, EC 2.5.1.17). Catalysed by cob(I)alamin adenosyltransferase: mmab.
  Deoxycytidine <=> dCMP. dCMP + H2O <=> Deoxycytidine + Orthophosphate (R01664, EC 3.1.3.5, 3.1.3.89). Catalysed by 5'-nucleotidase: 138584262, nt5c2a, 138591769, 138593616, nt5c2b, nt5c2l1, nt5c1aa, 138613448; 5'-deoxynucleotidase: hddc2; 5'-nucleotidase: nt5e.
  Deoxycytidine <=> dCMP. ATP + Deoxycytidine <=> ADP + dCMP (R01666, EC 2.7.1.74). Catalysed by deoxycitidine/deoxyadenosine/deoxyguanosine kinase: 138597501, dck.
  Pyridoxal <=> 4-Pyridoxate. Pyridoxal + Oxygen + H2O <=> 4-Pyridoxate + Hydrogen peroxide (R01709, EC 1.2.3.1). Catalysed by aldehyde oxidase: aox6.
  Pyridoxal <=> Pyridoxamine. Pyridoxamine + H2O + Oxygen <=> Pyridoxal + Ammonia + Hydrogen peroxide (R01710, EC 1.4.3.5). Catalysed by pyridoxamine 5'-phosphate oxidase: pnpo.
  Pyridoxal <=> Pyridoxine. Pyridoxine + Oxygen <=> Pyridoxal + Hydrogen peroxide (R01711, EC 1.4.3.5). Catalysed by pyridoxamine 5'-phosphate oxidase: pnpo.
  (R)-S-Lactoylglutathione <=> (R)-Lactate. (R)-S-Lactoylglutathione + H2O <=> Glutathione + (R)-Lactate (R01736, EC 3.1.2.6). Catalysed by hydroxyacylglutathione hydrolase: 138602684.
  D-Sorbitol <=> alpha-D-Glucose. D-Sorbitol + NADP+ <=> alpha-D-Glucose + NADPH + H+ (R01787, EC 1.1.1.21). Catalysed by aldehyde reductase: 138599783.
  Sedoheptulose <=> Sedoheptulose 7-phosphate. ATP + Sedoheptulose <=> ADP + Sedoheptulose 7-phosphate (R01844, EC 2.7.1.14). Catalysed by sedoheptulokinase: shpk (138602158).
  D-Glucosamine <=> D-Glucosamine 6-phosphate. ATP + D-Glucosamine <=> ADP + D-Glucosamine 6-phosphate (R01961, EC 2.7.1.1). Catalysed by hexokinase: 138595241, hk1.
  Histamine <=> Imidazole-4-acetaldehyde. Histamine + Oxygen + H2O <=> Imidazole-4-acetaldehyde + Ammonia + Hydrogen peroxide (R02150, EC 1.4.3.22). Catalysed by diamine oxidase: aoc1.
  Imidazole-4-acetaldehyde <=> Imidazole-4-acetate. Imidazole-4-acetaldehyde + NAD+ + H2O <=> Imidazole-4-acetate + NADH + H+ (R04065, EC 1.2.1.3). Catalysed by aldehyde dehydrogenase (NAD+): 138583794, aldh3a2b, aldh16a1, 138604588, 138604592; aldehyde dehydrogenase family 9 member A1: aldh9a1a.1, aldh9a1b; aldehyde dehydrogenase family 7 member A1: aldh7a1.
  Histamine <=> N-Methylhistamine. S-Adenosyl-L-methionine + Histamine <=> S-Adenosyl-L-homocysteine + N-Methylhistamine (R02155, EC 2.1.1.8). Catalysed by histamine N-methyltransferase: 138592802.
  N-Methylhistamine <=> Methylimidazole acetaldehyde. N-Methylhistamine + H2O + Oxygen <=> Methylimidazole acetaldehyde + Ammonia + Hydrogen peroxide (R04674, EC 1.4.3.22, 1.4.3.4). Catalysed by monoamine oxidase: maoa, 138605228; diamine oxidase: aoc1.
  Methylimidazole acetaldehyde <=> Methylimidazoleacetic acid. Methylimidazole acetaldehyde + NAD+ + H2O <=> Methylimidazoleacetic acid + NADH + H+ (R04996, EC 1.2.1.5). Catalysed by aldehyde dehydrogenase (NAD(P)+): aldh3b1, aldh3b4.
  5alpha-Pregnane-3,20-dione <=> Progesterone. 5alpha-Pregnane-3,20-dione + NADP+ <=> Progesterone + NADPH + H+ (R02208, EC 1.3.1.22). Catalysed by 3-oxo-5-alpha-steroid 4-dehydrogenase 1: srd5a1; 3-oxo-5-alpha-steroid 4-dehydrogenase 2: srd5a2b, srd5a2a; 3-oxo-5-alpha-steroid 4-dehydrogenase 3 / polyprenol reductase: srd5a3.
  Prostaglandin H2 <=> Prostaglandin G2. Prostaglandin H2 + Acceptor + H2O <=> Prostaglandin G2 + Reduced acceptor (R00073, EC 1.14.99.1). Catalysed by prostaglandin-endoperoxide synthase 1: pdcl (138602395), ptgs1 (138609851); prostaglandin-endoperoxide synthase 2: ptgs2b (138607075).
  Prostaglandin G2 <=> Arachidonate. Arachidonate + 2 Oxygen <=> Prostaglandin G2 (R01590, EC 1.14.99.1). Catalysed by prostaglandin-endoperoxide synthase 1: pdcl, ptgs1; prostaglandin-endoperoxide synthase 2: ptgs2b.
  Arachidonate <=> Phosphatidylcholine. Phosphatidylcholine + H2O <=> 1-Acyl-sn-glycero-3-phosphocholine + Arachidonate (R01317, EC 3.1.1.4). Catalysed by secretory phospholipase A2: pla2g3, 138610509; cytosolic phospholipase A2: 138602742, 138602944, 138603089; calcium-independent phospholipase A2: pla2g6; HRAS-like suppressor 3: 138591623, 138598147, plaat1l.
  Arachidonate <=> 12(S)-HPETE. Arachidonate + Oxygen <=> 12(S)-HPETE (R01596, EC 1.13.11.31). Catalysed by arachidonate 12-lipoxygenase: alox12 (138600736).
  Arachidonate <=> 14,15-EET. Arachidonate + Oxygen + NADPH + H+ <=> 14,15-EET + NADP+ + H2O (R07048, EC 1.14.14.1). Catalysed by cytochrome P450 family 2 subfamily J: 138606967.
  14,15-EET <=> 14,15-DHET. 14,15-EET + H2O <=> 14,15-DHET (R07108, EC 3.3.2.10). Catalysed by soluble epoxide hydrolase / lipid-phosphate phosphatase: ephx2.
